A KEGG organism pathway
Organism: Streptococcus ilei I-G2 (Prokaryotes > Bacteria > Bacilli > Streptococcus)
Projected from a reference pathway through KEGG orthologs, so not all of it need apply to this organism.

Genes:
N596_06915: DNA mismatch repair protein MutS [K03555]
N596_05995: DNA mismatch repair protein MutS [K07456]
N596_06900: DNA mismatch repair protein MutL [K03572]
N596_01330: ATP-dependent DNA helicase PcrA [K03657; EC 5.6.2.4]
N596_03330: DNA helicase [K03657; EC 5.6.2.4]
N596_00395: exodeoxyribonuclease VII large subunit [K03601; EC 3.1.11.6]
N596_00400: exodeoxyribonuclease VII small subunit [K03602; EC 3.1.11.6]
N596_01695: single-stranded DNA exonuclease [K07462; EC 3.1.-.-]
N596_05485: single-stranded DNA-binding protein [K03111]
N596_08430: single-stranded DNA-binding protein [K03111]
dnaE (N596_01305): DNA polymerase III subunit alpha [K02337; EC 2.7.7.7]
N596_08905: DNA polymerase III PolC [K03763; EC 2.7.7.7]
N596_07230: DNA polymerase III subunit beta [K02338; EC 2.7.7.7]
N596_01475: DNA polymerase III subunit gamma/tau [K02343; EC 2.7.7.7]
N596_00890: DNA polymerase III subunit delta [K02340; EC 2.7.7.7]
N596_04745: DNA polymerase III subunit delta' [K02341; EC 2.7.7.7]
N596_06115: DNA polymerase III subunit epsilon [K02342; EC 2.7.7.7]
N596_03590: DNA ligase LigA [K01972; EC 6.5.1.2]

This pathway is Mismatch repair - Streptococcus ilei I-G2.
KEGG pathway sig03430
Class: Genetic Information Processing > Replication and repair
